Citric acid cycle in Caldibacillus thermoamylovorans
Subsystem of Bacillus_thermoamylovorans (opencobra/cobratoolbox), a genome-scale metabolic model of Caldibacillus thermoamylovorans. It holds 22 reactions and 16 genes.

1. aconitase, EC 4.2.1.3
   Citrate ⇌ Isocitrate  (cytosol)
   Genes: unknown genes and g.239847.CDS.1777 and g.239847.CDS.1777

2. aconitase (half-reaction B, Isocitrate hydro-lyase), EC 4.2.1.3
   H2O + cis-Aconitate ⇌ Isocitrate  (cytosol)
   Genes: g.239847.CDS.1777 and g.239847.CDS.1777

3. Isocitrate lyase, EC 4.1.3.1
   Isocitrate → Succinate + glyoxylate  (cytosol)
   Genes: g.239847.CDS.244

4. succinate dehydrogenase, EC 1.3.5.1
   FAD + Succinate ⇌ FADH2 + Fumarate  (cytosol)
   Genes: g.239847.CDS.2038 and g.239847.CDS.2607 and g.239847.CDS.2954

5. fumarate reductase
   Fumarate + Menaquinol 8 → Succinate + Menaquinone 8  (cytosol)
   Genes: g.239847.CDS.2038 or unknown genes and g.239847.CDS.2954) or (g.239847.CDS.2607 and g.239847.CDS.2038)

6. Malate dehydrogenase (menaquinone 8 as acceptor)
   Menaquinone 8 + (S)-malate(2-) → Oxaloacetate + Menaquinol 8  (cytosol)
   Genes: g.239847.CDS.3082

7. malate dehydrogenase, EC 1.1.1.299, 1.1.1.37
   NAD+ + (S)-malate(2-) ⇌ H+ + NADH + Oxaloacetate  (cytosol)
   Genes: g.239847.CDS.2015 or g.239847.CDS.2015

8. ITP oxaloacetate carboxy lyase adding ITP phosphoenolpyruvate forming, irreversible
   Oxaloacetate + ITP(3-) → CO2 + Phosphoenolpyruvate + IDP(3-)  (cytosol)
   Genes: g.239847.CDS.1352

9. phosphoenolpyruvate carboxykinase
   ATP + Oxaloacetate ⇌ ADP + CO2 + Phosphoenolpyruvate  (cytosol)
   Genes: g.239847.CDS.2198

10. Oxaloacetate synthase, reversible
   H+ + CoA + Citrate ⇌ H2O + Acetyl-CoA + Oxaloacetate  (cytosol)
   Genes: g.239847.CDS.2279 or g.239847.CDS.2416

11. succinate dehydrogenase (irreversible)
   Succinate + Ubiquinone-8 → Fumarate + Ubiquinol-8  (cytosol)
   Genes: g.239847.CDS.2038 or unknown genes and g.239847.CDS.2954 and unknown genes or (g.239847.CDS.2038 and g.239847.CDS.2607)

12. fumarate reductase, EC 1.3.99.1
   Fumarate + 2-Demethylmenaquinol 8 → 2-Demethylmenaquinone 8 + Succinate  (cytosol)
   Genes: g.239847.CDS.2038 or unknown genes and g.239847.CDS.2954) or (g.239847.CDS.2607 and g.239847.CDS.2038)

13. succinyl-CoA synthetase (ADP-forming), EC 6.2.1.5
   ATP + CoA + Succinate ⇌ ADP + phosphate + Succinyl-CoA  (cytosol)
   Genes: g.239847.CDS.1638 and g.239847.CDS.1493

14. succinyl-CoA:enzyme N6-(dihydrolipoyl)lysine S-succinyltransferase, irreversible
   dihydrolipoamide + Succinyl-CoA → CoA + S-Succinyldihydrolipoamide  (cytosol)
   Genes: g.239847.CDS.3001

15. 3-Carboxy-1-hydroxypropyl-ThPP:lipoamide
   lipoamide + 3-Carboxy-1-hydroxypropyl-ThPP ⇌ Thiamine diphosphate + S-Succinyldihydrolipoamide  (cytosol)
   Genes: g.239847.CDS.3134

16. 2-oxoglutarate dehydrogenase
   H+ + 2-Oxoglutarate + Thiamine diphosphate → 3-Carboxy-1-hydroxypropyl-ThPP + CO2  (cytosol)
   Genes: g.239847.CDS.3134

17. fumarate reductase
   Fumarate + Ubiquinol-8 → Succinate + Ubiquinone-8  (cytosol)

18. fumarase, EC 4.2.1.2
   H2O + Fumarate ⇌ (S)-malate(2-)  (cytosol)
   Genes: g.239847.CDS.753

19. (S)-Malate:FAD oxidoreductase, irreversible
   FAD + (S)-malate(2-) → FADH2 + Oxaloacetate  (cytosol)
   Genes: g.239847.CDS.3082

20. Malate dehydrogenase (ubiquinone 8 as acceptor)
   Ubiquinone-8 + (S)-malate(2-) → Oxaloacetate + Ubiquinol-8  (cytosol)
   Genes: g.239847.CDS.3082

21. aconitase (half-reaction A, Citrate hydro-lyase), EC 4.2.1.3
   Citrate ⇌ H2O + cis-Aconitate  (cytosol)
   Genes: g.239847.CDS.1777 and g.239847.CDS.1777

22. succinate dehyrdogenase
   FADH2 + Ubiquinone-8 ⇌ FAD + Ubiquinol-8  (cytosol)
   Genes: (g.239847.CDS.2607 and g.239847.CDS.2038) or g.239847.CDS.2954

Genes: g.239847.CDS.3134, g.239847.CDS.1777, g.239847.CDS.2038, g.239847.CDS.2954, g.239847.CDS.2607, g.239847.CDS.753, g.239847.CDS.244, g.239847.CDS.3082, g.239847.CDS.2015, g.239847.CDS.1352, g.239847.CDS.2279, g.239847.CDS.2416, g.239847.CDS.2198, g.239847.CDS.1638, g.239847.CDS.1493, g.239847.CDS.3001